A KEGG organism pathway
Organism: Pseudomonas aeruginosa PAO1-VE13 (Prokaryotes > Bacteria > other Gammaproteobacteria > Pseudomonas)
Derived from the reference map by orthology, which does not show that the pathway is active here.

## Reactions
- L-Glutamate => L-Glutamyl 5-phosphate. ATP + L-Glutamate <=> ADP + L-Glutamyl 5-phosphate (R00239, EC 2.7.2.11). Catalysed by glutamate 5-kinase: proB (N297_4715).
- L-Glutamyl 5-phosphate => L-Glutamate 5-semialdehyde. L-Glutamate 5-semialdehyde + Orthophosphate + NADP+ <=> L-Glutamyl 5-phosphate + NADPH + H+ (R03313, EC 1.2.1.41). Catalysed by glutamate-5-semialdehyde dehydrogenase: proA (N297_4136).

Name of this pathway: Carbapenem biosynthesis - Pseudomonas aeruginosa PAO1-VE13
KEGG pathway paev00332
Class: Metabolism > Biosynthesis of other secondary metabolites
